Oxidative Phosphorylation in an organism or community that the file does not name
Subsystem of bin1.mdl (vicru93/Community-scale-metabolic-modelling-in-AD), a genome-scale metabolic model of an organism or community that the file does not name. It holds 5 reactions and 5 genes.
The model file names no subsystems; reactions are grouped by the subsystem or pathway that their identifiers have in BiGG, VMH, KEGG or MetaCyc, so a group may be only a fragment of its pathway.

reaction | equation | compartment | EC | gene rule | PMID
NADH dehydrogenase (menaquinone-8 & 0 protons) | NADH + H+ + Menaquinone 8 → NAD + Menaquinol 8 | cytosol | 1.6.5.3 | bin1_IDBA_re-assembly_contigs.fa_assembly.RAST.CDS.1595 | -
quinone reductase | NADH + H+ + 2-Demethylmenaquinone 8 → NAD + 2-Demethylmenaquinol 8 | cytosol | 1.6.5.2, 1.6.5.3 | bin1_IDBA_re-assembly_contigs.fa_assembly.RAST.CDS.1595 | -
lactate oxidation | L-Lactate + Ubiquinone-8 → Pyruvate + Ubiquinol-8 | cytosol | 1.1.2.3 | bin1_IDBA_re-assembly_contigs.fa_assembly.RAST.CDS.1833_mRNA and bin1_IDBA_re-assembly_contigs.fa_assembly.RAST.CDS.1833 | -
L-Lactate dehydrogenase (menaquinone) | L-Lactate + Menaquinone 8 → Pyruvate + Menaquinol 8 | cytosol | 1.1.2.3 | bin1_IDBA_re-assembly_contigs.fa_assembly.RAST.CDS.1833_mRNA and bin1_IDBA_re-assembly_contigs.fa_assembly.RAST.CDS.1833 | -
polyphosphate kinase | ATP + PPi + H+ ⇌ ADP + Triphosphate | cytosol | 2.7.4.1 | bin1_IDBA_re-assembly_contigs.fa_assembly.RAST.CDS.678 and bin1_IDBA_re-assembly_contigs.fa_assembly.RAST.CDS.678_mRNA | -

Genes: bin1_IDBA_re-assembly_contigs.fa_assembly.RAST.CDS.1595, bin1_IDBA_re-assembly_contigs.fa_assembly.RAST.CDS.1833_mRNA, bin1_IDBA_re-assembly_contigs.fa_assembly.RAST.CDS.1833, bin1_IDBA_re-assembly_contigs.fa_assembly.RAST.CDS.678, bin1_IDBA_re-assembly_contigs.fa_assembly.RAST.CDS.678_mRNA